Lactobacillus fermentum strain VRI-003 (Tjmoutinho/Lactobacillus): Glyoxylate and dicarboxylate metabolism
Organism: Limosilactobacillus fermentum
4 reactions and 4 genes.
The model file names no subsystems; reactions are grouped by the subsystem or pathway that their identifiers have in BiGG, VMH, KEGG or MetaCyc, so a group may be only a fragment of its pathway.

- NADP + Glycolate <-> NADPH + Glyoxalate + H+ in the cytosol. Glycolate:NADP+ oxidoreductase (EC 1.1.1.26, 1.1.1.79), encoded by 1613_._132_._peg_._169 and 1613_._132_._peg_._169.
- NAD + Glycolate <-> NADH + Glyoxalate + H+ in the cytosol. Glycolate:NAD+ oxidoreductase (EC 1.1.1.26, 1.1.1.29, 1.1.99.14), encoded by (1613_._132_._peg_._169 and 1613_._132_._peg_._169) or 1613_._132_._peg_._169.
- NAD + Glycine + Tetrahydrofolate <-> NADH + CO2 + NH3 + 5-10-Methylenetetrahydrofolate in the cytosol. glycine synthase (EC 1.4.4.2, 1.8.1.4, 2.1.2.10), encoded by 1613_._132_._peg_._129.
- H+ + Hydroxypyruvate <-> CO2 + Glycolaldehyde in the cytosol. hydroxypyruvate carboxy-lyase (glycolaldehyde-forming) (EC 4.1.1.40), encoded by 1613_._132_._peg_._1244 or 1613_._132_._peg_._1245.